output (mishakula-group/BioEMMA_article): ubiquinol-6 biosynthesis from 4-aminobenzoate (yeast)
Organism: an organism or community that the file does not name
13 reactions and 3 genes.

reaction | equation | compartment | EC | gene rule | PMID
S-adenosyl-L-methionine:3-hexaprenyl-4,5-dihydroxylate O-methyltransferase | S-Adenosyl-L-methionine + 3-Hexaprenyl-4,5-dihydroxybenzoate <-> H+ + S-Adenosyl-homocysteine + 3-Hexaprenyl-4-hydroxy-5-methoxybenzoate | cytosol | 2.1.1.114 | GJPNBCKF_00955 | -
S-adenosyl-L-methionine:2-nonaprenyl-3-methyl-5-hydroxy-6-methoxy-1,4-benzoquinone 3-O-methyltransferase | S-Adenosyl-L-methionine + 3-Demethylubiquinone-9 <-> S-Adenosyl-homocysteine + Ubiquinone-9 | cytosol | 2.1.1.64 | GJPNBCKF_00955 | -
5-demethylubiquinone-8 methyltransferase | S-Adenosyl-L-methionine + 2-Octaprenyl-3-methyl-5-hydroxy-6-methoxy-1,4-benzoquinol <-> H+ + S-Adenosyl-homocysteine + Ubiquinol-8 | cytosol | 2.1.1.64 | GJPNBCKF_00955 | -
3-demethylubiquinone-9 3-o-methyltransferase | S-Adenosyl-L-methionine + 2-Octaprenyl-3-methyl-5-hydroxy-6-methoxy-1,4-benzoquinone <-> H+ + S-Adenosyl-homocysteine + Ubiquinone-8 | cytosol | 2.1.1.64 | GJPNBCKF_00955 | -
S-adenosyl-L-methionine:2-hexaprenyl-3-methyl-5-hydroxy-6-methoxy-1,4-benzoquinone 3-O-methyltransferase | S-Adenosyl-L-methionine + 2-Hexaprenyl-3-methyl-5-hydroxy-6-methoxy-1,4-benzoquinone <-> S-Adenosyl-homocysteine + Ubiquinone-6 | cytosol | 2.1.1.114 | GJPNBCKF_00955 | -
S-adenosyl-L-methionine:3-Polyprenyl-4,5-dihydroxylate5-O-methyltransferase | S-Adenosyl-L-methionine + 3-Polyprenyl-4,5-dihydroxybenzoate <-> H+ + S-Adenosyl-homocysteine + 3-Polyprenyl-4-hydroxy-5-methoxybenzoate | cytosol | 2.1.1.114 | GJPNBCKF_00955 | -
R08781 | S-Adenosyl-L-methionine + 2-Polyprenyl-3-methyl-5-hydroxy-6-methoxy-1,4-benzoquinone <-> H+ + S-Adenosyl-homocysteine + Q | cytosol | 2.1.1.64 | GJPNBCKF_00955 | -
rxn03391 | S-Adenosyl-L-methionine + 2-Hexaprenyl-6-methoxy-1,4-benzoquinone -> H+ + S-Adenosyl-homocysteine + 2-Hexaprenyl-3-methyl-6-methoxy-1,4-benzoquinone | cytosol | 2.1.1.201 | GJPNBCKF_03113 | -
rxn03397_c0 | S-Adenosyl-L-methionine + 2-Octaprenyl-6-methoxy-1,4-benzoquinone -> H+ + S-Adenosyl-homocysteine + 2-Octaprenyl-3-methyl-6-methoxy-1,4-benzoquinone | cytosol | 2.1.1.201 | GJPNBCKF_03113 | -
rxn03894 | 4-Hydroxybenzoate + all-trans-Hexaprenyl diphosphate -> PPi + H+ + 3-Hexaprenyl-4-hydroxybenzoate | cytosol | 2.5.1.39 | GJPNBCKF_01729 | -
solanesyl-diphosphate:4-hydroxybenzoate nonaprenyltransferase | 4-Hydroxybenzoate + Solanesyl diphosphate -> PPi + H+ + Nonaprenyl-4-hydroxybenzoate | cytosol | 2.5.1.39 | GJPNBCKF_01729 | -
2-Octaprenyl-6-methoxy-benzoquinol methylase | S-Adenosyl-L-methionine + 2-Octaprenyl-6-methoxy-1,4-benzoquinol -> H+ + S-Adenosyl-homocysteine + 2-Octaprenyl3-methyl-6-methoxy- 1,4-benzoquinol | cytosol | 2.1.1.201 | GJPNBCKF_03113 | -
R08774 | S-Adenosyl-L-methionine + 2-Polyprenyl-6-methoxy-1,4-benzoquinone -> H+ + S-Adenosyl-homocysteine + 2-Polyprenyl-3-methyl-6-methoxy-1,4-benzoquinone | cytosol | 2.1.1.201 | GJPNBCKF_03113 | -